585528.19 (emmamglass/Gardnerella_Pangenome): Ubiquinone and other terpenoid-quinone biosynthesis
Organism: Gardnerella vaginalis ATCC 14018 = JCM 11026
7 reactions and 4 genes.
The model file names no subsystems; reactions are grouped by the subsystem or pathway that their identifiers have in BiGG, VMH, KEGG or MetaCyc, so a group may be only a fragment of its pathway.
Identifiers like gvg:HMPREF0421_21299 are KEGG genes, often of other species, which seem to stand in for this genome's matching genes.

1. Tyrosine Transaminase (rxn37937_c), EC 2.6.1.1, 2.6.1.5, 2.6.1.57
   L-Tyrosine + 2-Oxoglutarate <=> p-hydroxyphenylpyruvate + L-Glutamate  (cytosol)
   Genes: gvg:HMPREF0421_21299 or gvg:HMPREF0421_20325

2. rxn04673 (rxn04673_c), EC 2.5.1.-
   1-4-Dihydroxy-2-naphthoate + Phytyl diphosphate => Demethylphylloquinone + CO2 + PPi + 2 H+  (cytosol)
   Genes: gvg:HMPREF0421_20560

3. rxn04674 (rxn04674_c), EC 2.1.1.163
   S-Adenosyl-L-methionine + Demethylphylloquinone => Vitamin K1 + S-Adenosyl-homocysteine + H+  (cytosol)
   Genes: mbar:MSBR2_2594

4. R08774 (rxn15783_c), EC 2.1.1.201
   2-Polyprenyl-6-methoxy-1,4-benzoquinone + S-Adenosyl-L-methionine <=> 2-Polyprenyl-3-methyl-6-methoxy-1,4-benzoquinone + S-Adenosyl-homocysteine + H+  (cytosol)
   Genes: mbar:MSBR2_2594

5. S-Adenosyl-L-Methione:Demethylmenaquinone Methyltransferase (rxn06831_c), EC 2.1.1.163
   S-Adenosyl-L-methionine + 2dmmq7 <=> mql7 + S-Adenosyl-homocysteine + H+  (cytosol)
   Genes: mbar:MSBR2_2594

6. S-adenosyl-L-methione:demethylmenaquinol methyltransferase (rxn16584_c), EC 2.1.1.163
   Demethylmenaquinol + S-Adenosyl-L-methionine <=> Menaquinol + S-Adenosyl-homocysteine + H+  (cytosol)
   Genes: mbar:MSBR2_2594

7. rxn03397_c, EC 2.1.1.201
   2-Octaprenyl-6-methoxy-1,4-benzoquinone + S-Adenosyl-L-methionine => 2-Octaprenyl-3-methyl-6-methoxy-1,4-benzoquinone + S-Adenosyl-homocysteine + H+  (cytosol)
   Genes: mbar:MSBR2_2594